iAF692modified (desmondlun/MOST): Vitamins and Cofactor Biosynthesis
Organism: an organism or community that the file does not name
8 reactions.
The model file names no subsystems; reactions are grouped by the subsystem or pathway that their identifiers have in BiGG, VMH, KEGG or MetaCyc, so a group may be only a fragment of its pathway.

1. sirohydrochlorin cobaltochelatase, EC 4.99.1.3
   Co2+ + dihydrosirohydrochlorin → cobalt-precorrin 2 + 3 H+  (cytosol)

2. precorrin-4 C11-methyltransferase, EC 2.1.1.133
   S-Adenosyl-L-methionine + cobalt-precorrin 4 → S-Adenosyl-L-homocysteine + cobalt-precorrin 5 + H+  (cytosol)

3. precorrin-5 C1-methyltransferase, EC 2.1.1.-
   S-Adenosyl-L-methionine + cobalt-precorrin 5 + H2O → Acetaldehyde + S-Adenosyl-L-homocysteine + cobalt-precorrin 6 + H+  (cytosol)

4. adenosylcobinamide-phosphate synthase, EC 6.3.1.10
   adenosyl-cobyric acid + D-1-Aminopropan-2-ol O-phosphate + ATP → Adenosyl cobinamide phosphate + ADP + H+ + Phosphate  (cytosol)

5. precorrin-6Y C5 15-methyltransferase decarboxylating, EC 2.1.1.132
   2 S-Adenosyl-L-methionine + cobalt-dihydro-precorrin 6 → 2 S-Adenosyl-L-homocysteine + CO2 + cobalt-precorrin 8 + H+  (cytosol)

6. precorrin-8X methylmutase, EC 5.4.99.60
   cobalt-precorrin 8 ⇌ Cobyrinate  (cytosol)

7. Cob II yrinate a c-diamide synthase glutamine-hydrolysing
   2 ATP + Cobyrinate + 2 L-Glutamine + H2O → 2 ADP + Cob II yrinate a c diamide + 2 L-Glutamate + H+ + Diphosphate  (cytosol)

8. cob II yrinic acid a c-diamide reductase
   2 Cob II yrinate a c diamide + Nicotinamide adenine dinucleotide - reduced → 2 Cob I yrinate a c diamide + H+ + Nicotinamide adenine dinucleotide  (cytosol)